Cardiolipin Biosynthesis CL(12:0/14:1(9Z)/22:1(9Z)/22:1(9Z)) (SMP0005996, PW006794)

Organism: Saccharomyces cerevisiae
Category: Metabolite Pathway / Metabolic

Description
The biosynthesis of cardiolipin (CL) begins in the endoplasmic reticulum. Glycerone phosphate interacts with an NADPH resulting in the release of NADP and glycerol 3-phosphate. Glycerol 3-phosphate reacts with glycerol-3-phosphate O-acyltransferase resulting in the release of 1-acyl-sn-glycerol 3-phosphate (lysophosphatidic acid or LysoPA). The resulting compound reacts with an acyl-CoA via lysophosphatidate acyltransferase, resulting in the release of a phosphatidic acid (PA or 1,2-diacyl-sn-glycerol 3-phosphate). Phosphatidic acid is transported to the mitochondrial outer membrane. Once in, it gets transported into the mitochondrial inner membrane. The phosphatidic acid reacts with cytidine triphosphate through a phosphatidate cytidyltransferase resulting in the release of a CDP-diacylglycerol (CDP-DG). The resulting compound reacts with a glycerol 3-phosphate through a CDP-diacylglycerol-glycerol-3-phosphate 3-phosphatidyltransferase resulting in the release of cytidine monophosphate and phosphatidylglycerophosphate (PGP). PGP reacts with phosphatidylglycerophosphatase GEP4 resulting in the release of phosphatidylglycerol (PG). PG reacts with a CDP-DG through a cardiolipin synthase resulting in the release of CL and cytidine monophosphate. Cardiolipin remodelling begins with the removal of an acyl chain to form 1-monolysocardiolipin (1-MLCL) via the lipase Cld1p. This is followed by the enzyme Taz1p transferring an acyl chain from a phospholipid (e.g. phosphatidylcholine) to reform cardiolipin.

Steps
1. Hydrogen Ion + Glycerone phosphate + NADPH => NADP + Glycerol 3-phosphate
2. (2E)-Hexadecenoyl-CoA + Glycerol 3-phosphate => Coenzyme A + 1-palmitoylglycerol 3-phosphate; enzyme: Glycerol-3-phosphate O-acyltransferase (GPT2, SCT1)
3. Palmityl-CoA + 1-palmitoylglycerol 3-phosphate => Coenzyme A + PA(12:0/14:1(9Z)); enzyme: oleoyl-CoA: lysophosphatidate acyltransferase (LOA1, ALE1, TGL4, SLC1, TGL5)
4. Transport: PA(12:0/14:1(9Z)) [Mitochondrial Outer Membrane] => PA(12:0/14:1(9Z)) [Inner Membrane]; transporter: Ups1/Mdm35p heterodimer (UPS1, MDM35)
5. Transport: PA(12:0/14:1(9Z)) [Endoplasmic Reticulum] => PA(12:0/14:1(9Z)) [Mitochondrial Outer Membrane]; transporter: ERMES COMPLEX (MMM1, MDM12, MDM10, MDM34)
6. PA(12:0/14:1(9Z)) + Cytidine triphosphate + Hydrogen Ion => CDP-DG(12:0/14:1(9Z)) + Pyrophosphate; enzyme: Phosphatidate cytidylyltransferase (CDS1, TAM41); EC 2.7.7.41
7. CDP-DG(12:0/14:1(9Z)) + Glycerol 3-phosphate => Cytidine monophosphate + PGP(16:0/16:0) + Hydrogen Ion; enzyme: CDP-diacylglycerol--glycerol-3-phosphate 3-phosphatidyltransferase (PGS1); EC 2.7.8.5
8. Water + PGP(16:0/16:0) => PG(16:0/16:0) + Phosphate; enzyme: Phosphatidylglycerophosphatase GEP4, mitochondrial (GEP4); EC 3.1.3.27
9. PG(16:0/16:0) + CDP-DG(22:1(9Z)/22:1(9Z)) => Cytidine monophosphate + Hydrogen Ion + CL(12:0/14:1(9Z)/22:1(9Z)/22:1(9Z)); enzyme: Cardiolipin synthase (CMP-forming) (CRD1); EC 2.7.8.41
10. CL(12:0/14:1(9Z)/22:1(9Z)/22:1(9Z)) => CL(12:0/14:1(9Z)/22:1(9Z)/22:1(9Z)) (the change is not specified)
11. CL(12:0/14:1(9Z)/22:1(9Z)/22:1(9Z)) => 1-MLCL(0:0/16:0/16:0/16:0); enzyme: lipase Cldp1 (CENPK1137D_3078)
12. 1-MLCL(0:0/16:0/16:0/16:0) => 2-MLCL(16:0/16:0/16:0/0:0)
13. 2-MLCL(16:0/16:0/16:0/0:0) => 2-MLCL(16:0/16:0/16:0/0:0) (the change is not specified)
14. 2-MLCL(16:0/16:0/16:0/0:0) => CL(12:0/14:1(9Z)/22:1(9Z)/22:1(9Z)); enzyme: transacylase Taz1p (CENPK1137D_1833)

Proteins
Glycerol-3-phosphate O-acyltransferase 2 (GPT2, P36148); Glycerol-3-phosphate O-acyltransferase 1 (SCT1, P32784); acyl-CoA:lyso-phospholipid acyltransferase (ALE1, Q08548); Probable 1-acyl-sn-glycerol-3-phosphate acyltransferase (SLC1, P33333); Lipase 4 (TGL4, P36165); Lysophosphatidic acid:oleoyl-CoA acyltransferase 1 (LOA1, Q06508); Lipase 5 (TGL5, Q12043); CDP-diacylglycerol--glycerol-3-phosphate 3-phosphatidyltransferase (PGS1, P25578); Phosphatidate cytidylyltransferase, mitochondrial (TAM41, P53230); Phosphatidylglycerophosphatase GEP4, mitochondrial (GEP4, P38812); Protein UPS1, mitochondrial (UPS1, Q05776); Mitochondrial distribution and morphology protein 34 (MDM34, P53083); Phosphatidate cytidylyltransferase (CDS1, P38221); Mitochondrial distribution and morphology protein 35 (MDM35, O60200); Maintenance of mitochondrial morphology protein 1 (MMM1, P41800); Mitochondrial distribution and morphology protein 10 (MDM10, P18409); Mitochondrial distribution and morphology protein 12 (MDM12, Q92328); Cardiolipin synthase (CMP-forming) (CRD1, Q07560); lipase Cldp1 (CENPK1137D_3078, N1P9W4); transacylase Taz1p (CENPK1137D_1833, N1NWI7)

Metabolites
(2E)-Hexadecenoyl-CoA; 1-MLCL(0:0/16:0/16:0/16:0); 1-palmitoylglycerol 3-phosphate; 2-MLCL(16:0/16:0/16:0/0:0); CDP-DG(12:0/14:1(9Z)); CDP-DG(22:1(9Z)/22:1(9Z)); CL(12:0/14:1(9Z)/22:1(9Z)/22:1(9Z)); Coenzyme A; Cytidine monophosphate; Cytidine triphosphate; Glycerol 3-phosphate; Glycerone phosphate; Hydrogen Ion; NADP; NADPH; PA(12:0/14:1(9Z)); PG(16:0/16:0); PGP(16:0/16:0); Palmityl-CoA; Phosphate; Pyrophosphate; Water

References
PMID 8196651, PMID 7961476, PMID 15210723, PMID 7476212, PMID 8789261, PMID 9169874, PMID 11544256, PMID 8196765, PMID 24374639, PMID 7608137, PMID 1332308, PMID 8972579, PMID 8203164